Gut microbiome atlas model msp_1286: Fructose and mannose metabolism
Organism: [Acidaminococcus] sp. CAG:917 (metagenomic species pangenome msp_1286)
8 reactions.
The model file names no subsystems; reactions are grouped by the subsystem or pathway that their identifiers have in BiGG, VMH, KEGG or MetaCyc, so a group may be only a fragment of its pathway.

reaction | equation | compartment | EC | gene rule | PMID
rxn00634: D-Glucitol:NAD+ 2-oxidoreductase | NAD + Sorbitol <-> NADH + H+ + D-Fructose | cytosol | 1.1.1.14, 1.1.1.15 | - | -
rxn06348: Protein-N(pai)-phosphohistidine:sugar N(pai)-phosphotransferase | H+ + D-Fructose + Protein N-pros-phosphohistidine -> D-fructose-1-phosphate + Protein histidine | cytosol | 2.7.1.69 | - | -
rxn01870: D-Fructose 1-phosphate D-glyceraldehyde-3-phosphate-lyase | D-fructose-1-phosphate -> Glycerone-phosphate + D-Glyceraldehyde | cytosol | 4.1.2.13 | - | -
rxn01620: L-Fuculose-1-phosphate lactaldehyde-lyase | L-Fuculose1-phosphate <-> Glycerone-phosphate + L-Lactaldehyde | cytosol | 4.1.2.17 | - | -
rxn00780: ATP:D-glyceraldehyde 3-phosphotransferase | ATP + D-Glyceraldehyde -> ADP + Glyceraldehyde3-phosphate | cytosol | 2.7.1.28 | - | -
rxn01329: D-Mannose 6-phosphate 1,6-phosphomutase | D-mannose-6-phosphate <-> D-Mannose1-phosphate | cytosol | 5.4.2.8 | - | -
rxn00641: GTP:alpha-D-mannose-1-phosphate guanylyltransferase | GTP + D-Mannose1-phosphate <-> PPi + GDP-mannose | cytosol | 2.7.7.13 | - | -
rxn00642: GDPmannose 4,6-hydro-lyase | GDP-mannose -> H2O + GDP-4-dehydro-D-rhamnose | cytosol | 4.2.1.47 | - | -